One subsystem of GCF_019130895.1 (pascalaldo/bigg_models_data), a genome-scale metabolic model of an organism or community that the file does not name: 6 reactions and 1 gene.
The model file names no subsystems; reactions are grouped by the subsystem or pathway that their identifiers have in BiGG, VMH, KEGG or MetaCyc, so a group may be only a fragment of its pathway.

1. NADH hydratase
   H2O + NADH → (R)-NADHX  (cytosol)
   Genes: none (spontaneous)

2. NADHX epimerase
   Adenosine 5'-(3-{5-[(2S)-5-carbamoyl-2-hydroxy-3,4-dihydropyridin-1-yl]-5-deoxy-?-D-ribofuranosyl} dihydrogen diphosphate) ⇌ (R)-NADHX  (cytosol)
   Genes: CLOINNGCF_019130895_18390

3. NADHX dehydratase
   ADP + Adenosine 5'-(3-{5-[(2S)-5-carbamoyl-2-hydroxy-3,4-dihydropyridin-1-yl]-5-deoxy-?-D-ribofuranosyl} dihydrogen diphosphate) → AMP + H+ + NADH + Phosphate  (cytosol)
   Genes: CLOINNGCF_019130895_18390

4. NADPH hydratase
   H2O + NADPH → (R)-NADPHX  (cytosol)
   Genes: none (spontaneous)

5. NADPHX epimerase
   (R)-NADPHX ⇌ (S)-NADPHX  (cytosol)
   Genes: CLOINNGCF_019130895_18390

6. NADPHX dehydratase
   ADP + (S)-NADPHX → AMP + H+ + NADPH + Phosphate  (cytosol)
   Genes: CLOINNGCF_019130895_18390

Subsystem: Metabolite Repair